Pathway: Thiamine metabolism - Salmonella enterica subsp. enterica serovar Typhimurium DT104
KEGG pathway send00730
Organism: Salmonella enterica subsp. enterica serovar Typhimurium DT104 (Prokaryotes > Bacteria > Enterobacteria > Salmonella)
The steps and any description are KEGG's general ones. This genome's genes are matched to them by orthology.
Class: Metabolism > Metabolism of cofactors and vitamins

[Thiamine biosynthesis, prokaryotes, AIR (+ DXP/tyrosine) => TMP/TPP (module M00127, complete in this genome)]
1) Sulfur-carrier protein => Adenylyl-[sulfur-carrier protein]. Sulfur-carrier protein + ATP <=> Adenylyl-[sulfur-carrier protein] + Diphosphate (R07459, EC 2.7.7.73). Catalysed by sulfur carrier protein ThiS adenylyltransferase: thiF (DT104_41591).
2) Adenylyl-[sulfur-carrier protein] => Thiocarboxy-[sulfur-carrier protein]. [Enzyme]-S-sulfanylcysteine + Adenylyl-[sulfur-carrier protein] + Reduced acceptor <=> AMP + Thiocarboxy-[sulfur-carrier protein] + [Enzyme]-cysteine + Acceptor (R07461, EC 2.8.1.4). Catalysed by tRNA uracil 4-sulfurtransferase: DT104_04701.
3) New starting compound: L-Tyrosine => Iminoglycine. L-Tyrosine + S-Adenosyl-L-methionine + Reduced acceptor <=> Iminoglycine + 4-Cresol + 5'-Deoxyadenosine + L-Methionine + Acceptor (R10246, EC 4.1.99.19). Catalysed by 2-iminoacetate synthase: thiH (DT104_41561).
4) 1-Deoxy-D-xylulose 5-phosphate + Iminoglycine + Thiocarboxy-[sulfur-carrier protein] => 2-[(2R,5Z)-2-Carboxy-4-methylthiazol-5(2H)-ylidene]ethyl phosphate. 1-Deoxy-D-xylulose 5-phosphate + Iminoglycine + Thiocarboxy-[sulfur-carrier protein] <=> 2-[(2R,5Z)-2-Carboxy-4-methylthiazol-5(2H)-ylidene]ethyl phosphate + Sulfur-carrier protein + 2 H2O (R10247, EC 2.8.1.10). Catalysed by thiazole synthase: thiG (DT104_41571).
5) 2-[(2R,5Z)-2-Carboxy-4-methylthiazol-5(2H)-ylidene]ethyl phosphate => 2-(2-Carboxy-4-methylthiazol-5-yl)ethyl phosphate. Reaction R09977. No gene is listed for this step.
6) New starting compound: Aminoimidazole ribotide => 4-Amino-2-methyl-5-(phosphooxymethyl)pyrimidine. Aminoimidazole ribotide + S-Adenosyl-L-methionine <=> 4-Amino-2-methyl-5-(phosphooxymethyl)pyrimidine + 5'-Deoxyadenosine + L-Methionine + Formate + CO (R03472, EC 4.1.99.17). Catalysed by phosphomethylpyrimidine synthase: thiC (DT104_41611).
7) 4-Amino-2-methyl-5-(phosphooxymethyl)pyrimidine => 4-Amino-5-hydroxymethyl-2-methylpyrimidine diphosphate. ATP + 4-Amino-2-methyl-5-(phosphooxymethyl)pyrimidine <=> ADP + 4-Amino-5-hydroxymethyl-2-methylpyrimidine diphosphate (R04509, EC 2.7.4.7). Catalysed by hydroxymethylpyrimidine/phosphomethylpyrimidine kinase: thiD (DT104_22051).
8) 4-Amino-5-hydroxymethyl-2-methylpyrimidine diphosphate + 2-(2-Carboxy-4-methylthiazol-5-yl)ethyl phosphate => Thiamin monophosphate. 4-Amino-5-hydroxymethyl-2-methylpyrimidine diphosphate + 2-(2-Carboxy-4-methylthiazol-5-yl)ethyl phosphate <=> Thiamin monophosphate + Diphosphate + CO2 (R10712, EC 2.5.1.3). Catalysed by thiamine-phosphate pyrophosphorylase: thiE (DT104_41601).
9) Thiamin monophosphate => Thiamin diphosphate. ATP + Thiamin monophosphate <=> ADP + Thiamin diphosphate (R00617, EC 2.7.4.16). Catalysed by thiamine-monophosphate kinase: DT104_04641.

[Thiamine salvage pathway, HMP/HET => TMP (module M00899, complete in this genome)]
1) 5-(2-Hydroxyethyl)-4-methylthiazole => 4-Methyl-5-(2-phosphooxyethyl)thiazole. ATP + 5-(2-Hydroxyethyl)-4-methylthiazole <=> ADP + 4-Methyl-5-(2-phosphooxyethyl)thiazole (R04448, EC 2.7.1.50). Catalysed by hydroxyethylthiazole kinase: thiM (DT104_22061).
2) New starting compound: 4-Amino-5-hydroxymethyl-2-methylpyrimidine => 4-Amino-2-methyl-5-(phosphooxymethyl)pyrimidine. ATP + 4-Amino-5-hydroxymethyl-2-methylpyrimidine <=> ADP + 4-Amino-2-methyl-5-(phosphooxymethyl)pyrimidine (R03471, EC 2.7.1.49). Catalysed by hydroxymethylpyrimidine/phosphomethylpyrimidine kinase: thiD.
3) 4-Amino-2-methyl-5-(phosphooxymethyl)pyrimidine => 4-Amino-5-hydroxymethyl-2-methylpyrimidine diphosphate. Reaction R04509 (thiD), as in step 7 of module M00127.
4) 4-Amino-5-hydroxymethyl-2-methylpyrimidine diphosphate + 4-Methyl-5-(2-phosphooxyethyl)thiazole => Thiamin monophosphate. 4-Amino-5-hydroxymethyl-2-methylpyrimidine diphosphate + 4-Methyl-5-(2-phosphooxyethyl)thiazole <=> Diphosphate + Thiamin monophosphate (R03223, EC 2.5.1.3). Catalysed by thiamine-phosphate pyrophosphorylase: thiE.

[Further reactions]
* Thiamin monophosphate => Thiamine. Thiamin monophosphate + H2O <=> Thiamine + Orthophosphate (R02135, EC 3.1.3.100). Catalysed by ribosome biogenesis GTPase / thiamine phosphate phosphatase: yjeQ (DT104_43411).
* Thiamin diphosphate => Thiamin monophosphate. Thiamin diphosphate + H2O <=> Thiamin monophosphate + Orthophosphate (R00615, EC 3.6.1.-). Catalysed by ribosome biogenesis GTPase / thiamine phosphate phosphatase: yjeQ.
* Thiamin diphosphate => Thiamin triphosphate. Thiamin diphosphate + ADP <=> Thiamin triphosphate + AMP (R11319, EC 2.7.4.3). Catalysed by adenylate kinase: adk (DT104_05311).
* Thiamine => Thiamin monophosphate. ATP + Thiamine <=> ADP + Thiamin monophosphate (R02134, EC 2.7.1.89). Catalysed by thiamine kinase: DT104_11881.
* D-Glyceraldehyde 3-phosphate + Pyruvate => 1-Deoxy-D-xylulose 5-phosphate. Pyruvate + D-Glyceraldehyde 3-phosphate <=> 1-Deoxy-D-xylulose 5-phosphate + CO2 (R05636, EC 2.2.1.7). Catalysed by 1-deoxy-D-xylulose-5-phosphate synthase: dxs (DT104_04671).
* [Enzyme]-cysteine + L-Cysteine => [Enzyme]-S-sulfanylcysteine. [Enzyme]-cysteine + L-Cysteine <=> [Enzyme]-S-sulfanylcysteine + L-Alanine (R07460, EC 2.8.1.7). Catalysed by cysteine desulfurase: iscS (DT104_25951).

[Modules complete in this genome]
* Thiamine biosynthesis, prokaryotes, AIR (+ DXP/tyrosine) => TMP/TPP (M00127)
* Thiamine salvage pathway, HMP/HET => TMP (M00899)
